Tyrosine metabolism in Gardnerella vaginalis
Subsystem of 2702.527 (emmamglass/bacterialvaginosis_interactions), a genome-scale metabolic model of Gardnerella vaginalis. It holds 5 reactions and 5 genes.
The model file names no subsystems; reactions are grouped by the subsystem or pathway that their identifiers have in BiGG, VMH, KEGG or MetaCyc, so a group may be only a fragment of its pathway.
The model names genes by KEGG entries, such as nop:Nos7524_1812. These are probably homologs, not this organism's own genes.

- p-hydroxyphenylpyruvate -> 4-Hydroxy-enol-phenylpyruvate in the cytosol. 3-(4-Hydroxyphenyl)pyruvate keto-enol-isomerase (EC 5.3.2.1), encoded by nop:Nos7524_1812.
- 3,4-Dihydroxymandelaldehyde + NADH + H+ <-> 3,4-Dihydroxyphenylethyleneglycol + NAD in the cytosol. 3,4-Dihydroxyphenylglycolaldehyde Reductase (EC 1.1.1.1), encoded by gvg:HMPREF0421_21285 or gvg:HMPREF0421_20841.
- L-Dopa + O2 -> 4-(L-Alanin-3-yl)-2-hydroxy-cis,cis-muconate 6-semialdehyde + H+ in the cytosol. 3,4-Dihydroxy-L-Phenylalanine:Oxygen 4,5-Oxidoreductase (Recyclizing) (EC 1.13.11.-, 1.13.11.29), encoded by mtv:RVBD_0781.
- 5-Carboxy-2-oxohept-3-enedioate + H+ -> 2-Hydroxyhepta-2,4-dienedioate + CO2 in the cytosol. 5-Oxopent-3-ene-1,2,5-tricarboxylate carboxy-lyase (EC 4.1.1.68), encoded by aad:TC41_0457.
- 2-Oxohept-3-enedioate <-> 2-Hydroxyhepta-2,4-dienedioate in the cytosol. rxn02885 (EC 5.3.2.M1, 5.3.3.-), encoded by aad:TC41_0457.